Path2Models BMID000000142238: Methane metabolism
Organism: Chlamydia psittaci 08DC60
12 reactions and 12 genes.
The model assigns no subsystems; reactions are grouped by the KEGG pathway of their KEGG reaction, so a group may be only a fragment of its pathway. Arrows are two-way because the pipeline did not curate directions.

1. D-fructose-1,6-bisphosphate D-glyceraldehyde-3-phosphate-lyase (glycerone-phosphate-forming), EC 4.1.2.13
   D-fructofuranose 1,6-bisphosphate(4-) <-> D-glyceraldehyde 3-phosphate + glycerone phosphate  (intracellular)
   Genes: CPS0D_0547

2. 2-Phospho-D-glycerate 2,3-phosphomutase, EC 5.4.2.1, 5.4.2.4
   3-phospho-D-glycerate <-> 2-phospho-D-glycerate  (intracellular)
   Genes: CPS0D_0976

3. 2-phospho-D-glycerate hydro-lyase (phosphoenolpyruvate-forming), EC 4.2.1.11
   H2O + phosphoenolpyruvate <-> 2-phospho-D-glycerate  (intracellular)
   Genes: CPS0D_1038

4. ATP:D-fructose-6-phosphate 1-phosphotransferase, EC 2.7.1.11
   H(+) + D-fructofuranose 1,6-bisphosphate(4-) + ADP <-> ATP + beta-D-fructofuranose 6-phosphate(2-)  (intracellular)
   Genes: CPS0D_0655

5. D-Fructose-1,6-bisphosphate 1-phosphohydrolase, EC 3.1.3.11
   H2O + D-fructofuranose 1,6-bisphosphate(4-) <-> beta-D-fructofuranose 6-phosphate(2-) + phosphate  (intracellular)
   Genes: CPS0D_0655

6. (S)-malate:NAD+ oxidoreductase, EC 1.1.1.299, 1.1.1.37, 1.1.1.38
   H(+) + NADH(2-) + oxaloacetate <-> NAD(+) + (S)-malate  (intracellular)
   Genes: CPS0D_0794

7. phosphate:oxaloacetate carboxy-lyase (adding phosphate;phosphoenolpyruvate-forming), EC 4.1.1.31
   H(+) + oxaloacetate + phosphate <-> CO(2) + H2O + phosphoenolpyruvate  (intracellular)
   Genes: CPS0D_0988

8. pyruvate:ferredoxin 2-oxidoreductase (CoA-acetylating), EC 1.2.7.-, 1.2.7.1
   H(+) + CO(2) + reduced ferredoxin + acetyl-CoA(4-) <-> CoA + oxidized ferredoxin + pyruvate  (intracellular)
   Genes: CPS0D_0522 or CPS0D_0523 or CPS0D_0524 or CPS0D_1006

9. ATP:pyruvate,water phosphotransferase, EC 2.7.9.2
   H2O + pyruvate + ATP <-> 2 H(+) + AMP + phosphoenolpyruvate + phosphate  (intracellular)
   Genes: CPS0D_0732

10. 5,10-Methylenetetrahydrofolate:glycine hydroxymethyltransferase, EC 2.1.2.1
   (6R)-5,10-methylenetetrahydrofolate + H2O + glycine <-> L-serine + (6S)-5,6,7,8-tetrahydrofolate  (intracellular)
   Genes: CPS0D_0253

11. 5,10-methylenetetrahydromethanopterin:glycine hydroxymethyltransferase, EC 2.1.2.-, 2.1.2.1
   H2O + glycine + 5,10-methylenetetrahydromethanopterin(3-) <-> L-serine + 5,6,7,8-tetrahydromethanopterin(3-)  (intracellular)
   Genes: CPS0D_0253

12. L-Serine:glyoxylate aminotransferase, EC 2.6.1.45
   L-serine + glyoxylate <-> glycine + 3-hydroxypyruvate  (intracellular)
   Genes: CPS0D_0253